One subsystem of AalgeraePRA339 (maureencarey/paradigm), a genome-scale metabolic model of an organism or community that the file does not name: 20 reactions and 23 genes.
The model file names no subsystems; reactions are grouped by the subsystem or pathway that their identifiers have in BiGG, VMH, KEGG or MetaCyc, so a group may be only a fragment of its pathway.

1. Alanyl-tRNA synthetase, EC 6.1.1.7
   L-Alanine + ATP + TRNA(Ala) => L-Alanyl-tRNA(Ala) + AMP + Diphosphate  (cytoplasm)
   Genes: H312_01536-t26_1-p1 or H312_02481-t26_1-p1

2. Arginyl-tRNA synthetase, EC 6.1.1.19
   L-Arginine + ATP + TRNA(Arg) => AMP + L-Arginyl-tRNA(Arg) + Diphosphate  (cytoplasm)
   Genes: H312_00559-t26_1-p1

3. Aspartyl-tRNA synthetase, EC 6.1.1.12, 6.1.1.23
   L-Aspartate + ATP + TRNA(Asp) => AMP + L-Aspartyl-tRNA(Asp) + Diphosphate  (cytoplasm)
   Genes: H312_00724-t26_1-p1

4. Lysyl-tRNA synthetase, EC 6.1.1.6
   ATP + L-Lysine + TRNA(Lys) => AMP + L-Lysine-tRNA (Lys) + Diphosphate  (cytoplasm)
   Genes: H312_01264-t26_1-p1

5. Valyl-tRNA synthetase, EC 6.1.1.9
   ATP + TRNA(Val) + L-Valine => AMP + Diphosphate + L-Valyl-tRNA(Val)  (cytoplasm)
   Genes: H312_02900-t26_1-p1

6. Phenylalanyl-tRNA synthetase, EC 6.1.1.20
   ATP + L-Phenylalanine + TRNA(Phe) => AMP + L-Phenylalanyl-tRNA(Phe) + Diphosphate  (cytoplasm)
   Genes: (H312_00853-t26_1-p1 and H312_01676-t26_1-p1) or H312_00853-t26_1-p1 or H312_01676-t26_1-p1

7. Cysteinyl-tRNA synthetase, EC 6.1.1.16, 6.1.1.15
   ATP + L-Cysteine + TRNA(Cys) => AMP + L-Cysteinyl-tRNA(Cys) + Diphosphate  (cytoplasm)
   Genes: H312_00755-t26_1-p1

8. Leucyl-tRNA synthetase, EC 6.1.1.4
   ATP + L-Leucine + TRNA(Leu) => AMP + L-Leucyl-tRNA(Leu) + Diphosphate  (cytoplasm)
   Genes: H312_02407-t26_1-p1

9. Methionyl-tRNA synthetase, EC 6.1.1.10
   ATP + L-Methionine + TRNA(Met) => AMP + L-Methionyl-tRNA (Met) + Diphosphate  (cytoplasm)
   Genes: H312_01268-t26_1-p1 or H312_02801-t26_1-p1

10. Threonyl-tRNA synthetase, EC 6.1.1.3
   ATP + L-Threonine + TRNA(Thr) => AMP + Diphosphate + L-Threonyl-tRNA(Thr)  (cytoplasm)
   Genes: H312_00167-t26_1-p1 or H312_02839-t26_1-p1

11. Tryptophanyl-tRNA synthetase, EC 6.1.1.2
   ATP + TRNA(Trp) + L-Tryptophan => AMP + Diphosphate + L-Tryptophanyl-tRNA(Trp)  (cytoplasm)
   Genes: H312_00780-t26_1-p1

12. Asparaginyl-tRNA synthetase, EC 6.1.1.22
   L-Asparagine + ATP + TRNA Asn C10H17O10PR2 => AMP + L-Asparaginyl-tRNA(Asn) + Diphosphate  (cytoplasm)
   Genes: H312_01055-t26_1-p1

13. Glutaminyl-tRNA synthetase, EC 6.1.1.18
   ATP + L-Glutamine + TRNA(Gln) => AMP + L-Glutaminyl-tRNA(Gln) + Diphosphate  (cytoplasm)
   Genes: H312_00775-t26_1-p1 or H312_02431-t26_1-p1

14. Glycyl-tRNA synthetase, EC 6.1.1.14
   ATP + Glycine + TRNA(Gly) => AMP + Glycyl-tRNA(Gly) + Diphosphate  (cytoplasm)
   Genes: H312_02793-t26_1-p1

15. Histidyl-tRNA synthetase, EC 6.1.1.21
   ATP + L-Histidine + TRNA(His) => AMP + L-Histidyl-tRNA(His) + Diphosphate  (cytoplasm)
   Genes: H312_01197-t26_1-p1

16. Isoleucyl-tRNA synthetase, EC 6.1.1.5
   ATP + L-Isoleucine + TRNA(Ile) => AMP + L-Isoleucyl-tRNA(Ile) + Diphosphate  (cytoplasm)
   Genes: H312_02339-t26_1-p1

17. Prolyl-tRNA synthetase, EC 6.1.1.15
   ATP + L-Proline + TRNA(Pro) => AMP + Diphosphate + L-Prolyl-tRNA(Pro)  (cytoplasm)
   Genes: H312_00167-t26_1-p1

18. Seryl-tRNA synthetase, EC 6.1.1.11
   ATP + L-Serine + TRNA(Ser) => AMP + Diphosphate + L-Seryl-tRNA(Ser)  (cytoplasm)
   Genes: H312_03435-t26_1-p1

19. Tyrosyl-tRNA synthetase, EC 6.1.1.1
   ATP + TRNA(Tyr) + L-Tyrosine => AMP + Diphosphate + L-Tyrosyl-tRNA(Tyr)  (cytoplasm)
   Genes: H312_01717-t26_1-p1

20. Seryl-tRNA synthetase (selenocystein), EC 6.1.1.11
   ATP + L-Serine + TRNA(SeCys) => AMP + Diphosphate + L-Seryl-tRNA(Sec)  (cytoplasm)
   Genes: H312_03435-t26_1-p1

Genes: H312_01536-t26_1-p1, H312_02481-t26_1-p1, H312_00559-t26_1-p1, H312_00724-t26_1-p1, H312_01264-t26_1-p1, H312_02900-t26_1-p1, H312_00853-t26_1-p1, H312_01676-t26_1-p1, H312_00755-t26_1-p1, H312_02407-t26_1-p1, H312_01268-t26_1-p1, H312_02801-t26_1-p1, H312_00167-t26_1-p1, H312_02839-t26_1-p1, H312_00780-t26_1-p1, H312_01055-t26_1-p1, H312_00775-t26_1-p1, H312_02431-t26_1-p1, H312_02793-t26_1-p1, H312_01197-t26_1-p1, H312_02339-t26_1-p1, H312_03435-t26_1-p1, H312_01717-t26_1-p1

Subsystem: tRNA charging